AGORA2 Acinetobacter baumannii OIFC035: Pyrimidine catabolism
Organism: Acinetobacter baumannii OIFC035
8 reactions and 5 genes.

1. DUTP Diphosphatase, EC 3.6.1.-, 3.6.1.23, 3.6.1.9
   dUTP + H2O => dUMP + H+ + Diphosphate  (cytosol)
   Genes: ACIN5035_RS11185
   Rhea 10251; KEGG R02100; MetaNetX MNXR97822

2. 5-Nucleotidase (dUMP), EC 3.1.3.5, 3.1.3.89
   dUMP + H2O => Deoxyuridine + phosphate  (cytosol)
   Genes: ACIN5035_RS18720 or (ACIN5035_RS18910 or ACIN5035_RS07155)
   Rhea 29358; KEGG R02102; MetaNetX MNXR102028

3. 5-Nucleotidase (dCMP), EC 3.1.3.5, 3.1.3.89
   dCMP + H2O => Deoxycytidine + phosphate  (cytosol)
   Genes: ACIN5035_RS18720
   Rhea 29366; KEGG R01664; MetaNetX MNXR102033

4. 5-Nucleotidase (CMP), EC 3.1.3.5, 3.1.3.91
   CMP + H2O => Cytidine + phosphate  (cytosol)
   Genes: ACIN5035_RS18720
   Rhea 29370; KEGG R00511; MetaNetX MNXR102034

5. pyrimidine nucleoside phosphorylase cytosine, EC 2.4.2.2
   cytosine + alpha-D-Ribose 1-phosphate <=> Cytidine + phosphate  (cytosol)
   MetaNetX MNXR4547

6. 5-Nucleotidase (dTMP), EC 3.1.3.35, 3.1.3.5, 3.1.3.89
   dTMP + H2O => phosphate + Thymidine  (cytosol)
   Genes: ACIN5035_RS18720
   Rhea 11083; KEGG R01569; MetaNetX MNXR102035

7. P1,P4-Bis(5-nucleosyl)-tetraphosphate nucleotidohydrolase, EC 3.6.1.17
   H2O + P1,P4-Bis(5-uridyl) tetraphosphate; UppppU <=> 2 H+ + UMP + UTP  (cytosol)
   Genes: ACIN5035_RS18270
   MetaNetX MNXR73713

8. 5-Nucleotidase (UMP), EC 3.1.3.5
   H2O + UMP => phosphate + Uridine  (cytosol)
   Genes: ACIN5035_RS18720
   Rhea 29362; KEGG R00963; MetaNetX MNXR102032

Genes: ACIN5035_RS11185, ACIN5035_RS18720, ACIN5035_RS18910, ACIN5035_RS07155, ACIN5035_RS18270